SRR9219823.asm1 (Gibbons-Lab/2021_microbiome_course_data): Polyprenyl Metabolism
Organism: an organism or community that the file does not name
6 reactions and 4 genes.
The model file names no subsystems; reactions are grouped by the subsystem or pathway that their identifiers have in BiGG, VMH, KEGG or MetaCyc, so a group may be only a fragment of its pathway.

reaction | equation | compartment | EC | gene rule | PMID
HMEDS | 2-C-methyl-D-erythritol 2,4-cyclodiphosphate + 2 Reduced ferredoxin → 2 Oxidized ferredoxin + H2O + Hmbpp c | cytosol | - | k141_104_156 | -
HMEDR | 2 H+ + Hmbpp c + NADH → H2O + Isopentenyl diphosphate + NAD+ | cytosol | - | k141_47_108 | -
DPPS: Decaprenyl synthase | Farnesyl diphosphate + 7 Isopentenyl diphosphate → All trans Decaprenyl diphosphate + 7 Diphosphate | cytosol | 2.5.1.91 | k141_136_141 or k141_83_33 | -
UDPDPS: Undecaprenyl-diphosphate synthase | All trans Decaprenyl diphosphate + Isopentenyl diphosphate + H+ → Diphosphate + Undecaprenyl diphosphate | cytosol | - | k141_83_33 | -
IPDPUDCT | Geranylgeranyl diphosphate + 7 Isopentenyl diphosphate + H+ → 7 Diphosphate + Undecaprenyl diphosphate | cytosol | - | k141_83_33 | -
MECDPDH: 2C-methyl-D-erythritol 2,4 cyclodiphosphate dehydratase | 2-C-methyl-D-erythritol 2,4-cyclodiphosphate + H+ → 1-hydroxy-2-methyl-2-(E)-butenyl 4-diphosphate + H2O | cytosol | - | k141_104_156 | -

Genes: k141_136_141, k141_83_33, k141_47_108, k141_104_156